Fatty acid metabolism - Flavobacterium alkalisoli
KEGG pathway fak01212
Organism: Flavobacterium alkalisoli (Prokaryotes > Bacteria > Bacteroidota > Flavobacterium)
Projected from a reference pathway through KEGG orthologs, so not all of it need apply to this organism.
Class: Pathway map

[Fatty acid biosynthesis, elongation (module M00083, complete in this genome)]
Step 1: Acetyl-[acyl-carrier protein] + Malonyl-[acyl-carrier protein] => Acetoacetyl-[acp]. Acetyl-[acyl-carrier protein] + Malonyl-[acyl-carrier protein] <=> Acetoacetyl-[acp] + CO2 + Acyl-carrier protein (R04355, EC 2.3.1.179, 2.3.1.41). Catalysed by 3-oxoacyl-[acyl-carrier-protein] synthase I: FUA48_03165, FUA48_03225; 3-oxoacyl-[acyl-carrier-protein] synthase II: fabF (FUA48_02295), FUA48_03150, fabF (FUA48_04790).
Step 2: Acetoacetyl-[acp] => (3R)-3-Hydroxybutanoyl-[acyl-carrier protein]. (3R)-3-Hydroxybutanoyl-[acyl-carrier protein] + NADP+ <=> Acetoacetyl-[acp] + NADPH + H+ (R04533, EC 1.1.1.100). Catalysed by 3-oxoacyl-[acyl-carrier protein] reductase: fabG (FUA48_03230), fabG (FUA48_13475), FUA48_15785.
Step 3: (3R)-3-Hydroxybutanoyl-[acyl-carrier protein] => But-2-enoyl-[acyl-carrier protein]. (3R)-3-Hydroxybutanoyl-[acyl-carrier protein] <=> But-2-enoyl-[acyl-carrier protein] + H2O (R04428, EC 4.2.1.59). Catalysed by 3-hydroxyacyl-[acyl-carrier-protein] dehydratase: FUA48_03105, FUA48_05960; UDP-3-O-[3-hydroxymyristoyl] N-acetylglucosamine deacetylase / 3-hydroxyacyl-[acyl-carrier-protein] dehydratase: FUA48_13185.
Step 4: But-2-enoyl-[acyl-carrier protein] => Butyryl-[acp]. Butyryl-[acp] + NAD+ <=> But-2-enoyl-[acyl-carrier protein] + NADH + H+ (R04429, EC 1.3.1.9). Catalysed by enoyl-[acyl-carrier protein] reductase I: FUA48_10340; enoyl-[acyl-carrier protein] reductase / trans-2-enoyl-CoA reductase (NAD+): FUA48_10335; enoyl-[acyl-carrier protein] reductase II: FUA48_15635. Alternatively: Butyryl-[acp] + NADP+ <=> But-2-enoyl-[acyl-carrier protein] + NADPH + H+ (R04430, EC 1.3.1.10). Catalysed by enoyl-[acyl-carrier protein] reductase I: FUA48_10340.
Step 5: Butyryl-[acp] + Malonyl-[acyl-carrier protein] => 3-Oxohexanoyl-[acp]. Butyryl-[acp] + Malonyl-[acyl-carrier protein] <=> 3-Oxohexanoyl-[acp] + CO2 + Acyl-carrier protein (R04952, EC 2.3.1.179, 2.3.1.41). Catalysed by 3-oxoacyl-[acyl-carrier-protein] synthase I: FUA48_03165, FUA48_03225; 3-oxoacyl-[acyl-carrier-protein] synthase II: fabF, FUA48_03150.
Step 6: 3-Oxohexanoyl-[acp] => (3R)-3-Hydroxyhexanoyl-[acyl-carrier protein]. (3R)-3-Hydroxyhexanoyl-[acyl-carrier protein] + NADP+ <=> 3-Oxohexanoyl-[acp] + NADPH + H+ (R04953, EC 1.1.1.100). Catalysed by 3-oxoacyl-[acyl-carrier protein] reductase: fabG, FUA48_15785.
Step 7: (3R)-3-Hydroxyhexanoyl-[acyl-carrier protein] => trans-Hex-2-enoyl-[acp]. (3R)-3-Hydroxyhexanoyl-[acyl-carrier protein] <=> trans-Hex-2-enoyl-[acp] + H2O (R04954, EC 4.2.1.59). Catalysed by 3-hydroxyacyl-[acyl-carrier-protein] dehydratase: FUA48_03105, FUA48_05960; UDP-3-O-[3-hydroxymyristoyl] N-acetylglucosamine deacetylase / 3-hydroxyacyl-[acyl-carrier-protein] dehydratase: FUA48_13185.
Step 8: trans-Hex-2-enoyl-[acp] => Hexanoyl-[acp]. Hexanoyl-[acp] + NAD+ <=> trans-Hex-2-enoyl-[acp] + NADH + H+ (R04955, EC 1.3.1.9). Catalysed by enoyl-[acyl-carrier protein] reductase I: FUA48_10340; enoyl-[acyl-carrier protein] reductase / trans-2-enoyl-CoA reductase (NAD+): FUA48_10335; enoyl-[acyl-carrier protein] reductase II: FUA48_15635. Alternatively: Hexanoyl-[acp] + NADP+ <=> trans-Hex-2-enoyl-[acp] + NADPH + H+ (R04956, EC 1.3.1.10). Catalysed by enoyl-[acyl-carrier protein] reductase I: FUA48_10340.
Step 9: Hexanoyl-[acp] + Malonyl-[acyl-carrier protein] => 3-Oxooctanoyl-[acp]. Hexanoyl-[acp] + Malonyl-[acyl-carrier protein] <=> 3-Oxooctanoyl-[acp] + CO2 + Acyl-carrier protein (R04957, EC 2.3.1.179, 2.3.1.41). Catalysed by 3-oxoacyl-[acyl-carrier-protein] synthase I: FUA48_03165, FUA48_03225; 3-oxoacyl-[acyl-carrier-protein] synthase II: fabF, FUA48_03150.
Step 10: 3-Oxooctanoyl-[acp] => (3R)-3-Hydroxyoctanoyl-[acyl-carrier protein]. (3R)-3-Hydroxyoctanoyl-[acyl-carrier protein] + NADP+ <=> 3-Oxooctanoyl-[acp] + NADPH + H+ (R04536, EC 1.1.1.100). Catalysed by 3-oxoacyl-[acyl-carrier protein] reductase: fabG, FUA48_15785.
Step 11: (3R)-3-Hydroxyoctanoyl-[acyl-carrier protein] => trans-Oct-2-enoyl-[acp]. (3R)-3-Hydroxyoctanoyl-[acyl-carrier protein] <=> trans-Oct-2-enoyl-[acp] + H2O (R04537, EC 4.2.1.59). Catalysed by 3-hydroxyacyl-[acyl-carrier-protein] dehydratase: FUA48_03105, FUA48_05960; UDP-3-O-[3-hydroxymyristoyl] N-acetylglucosamine deacetylase / 3-hydroxyacyl-[acyl-carrier-protein] dehydratase: FUA48_13185.
Step 12: trans-Oct-2-enoyl-[acp] => Octanoyl-[acp]. Octanoyl-[acp] + NAD+ <=> trans-Oct-2-enoyl-[acp] + NADH + H+ (R04958, EC 1.3.1.9). Catalysed by enoyl-[acyl-carrier protein] reductase I: FUA48_10340; enoyl-[acyl-carrier protein] reductase / trans-2-enoyl-CoA reductase (NAD+): FUA48_10335; enoyl-[acyl-carrier protein] reductase II: FUA48_15635. Alternatively: Octanoyl-[acp] + NADP+ <=> trans-Oct-2-enoyl-[acp] + NADPH + H+ (R04959, EC 1.3.1.10). Catalysed by enoyl-[acyl-carrier protein] reductase I: FUA48_10340.
Step 13: Octanoyl-[acp] + Malonyl-[acyl-carrier protein] => 3-Oxodecanoyl-[acp]. Octanoyl-[acp] + Malonyl-[acyl-carrier protein] <=> 3-Oxodecanoyl-[acp] + CO2 + Acyl-carrier protein (R04960, EC 2.3.1.179, 2.3.1.41). Catalysed by 3-oxoacyl-[acyl-carrier-protein] synthase I: FUA48_03165, FUA48_03225; 3-oxoacyl-[acyl-carrier-protein] synthase II: fabF, FUA48_03150.
Step 14: 3-Oxodecanoyl-[acp] => (3R)-3-Hydroxydecanoyl-[acyl-carrier protein]. (3R)-3-Hydroxydecanoyl-[acyl-carrier protein] + NADP+ <=> 3-Oxodecanoyl-[acp] + NADPH (R04534, EC 1.1.1.100). Catalysed by 3-oxoacyl-[acyl-carrier protein] reductase: fabG, FUA48_15785.
Step 15: (3R)-3-Hydroxydecanoyl-[acyl-carrier protein] => trans-Dec-2-enoyl-[acp]. (3R)-3-Hydroxydecanoyl-[acyl-carrier protein] <=> trans-Dec-2-enoyl-[acp] + H2O (R04535, EC 4.2.1.59). Catalysed by 3-hydroxyacyl-[acyl-carrier-protein] dehydratase: FUA48_03105, FUA48_05960; UDP-3-O-[3-hydroxymyristoyl] N-acetylglucosamine deacetylase / 3-hydroxyacyl-[acyl-carrier-protein] dehydratase: FUA48_13185.
Step 16: trans-Dec-2-enoyl-[acp] => Decanoyl-[acp]. Decanoyl-[acp] + NAD+ <=> trans-Dec-2-enoyl-[acp] + NADH + H+ (R04961, EC 1.3.1.9). Catalysed by enoyl-[acyl-carrier protein] reductase I: FUA48_10340; enoyl-[acyl-carrier protein] reductase / trans-2-enoyl-CoA reductase (NAD+): FUA48_10335; enoyl-[acyl-carrier protein] reductase II: FUA48_15635. Alternatively: Decanoyl-[acp] + NADP+ <=> trans-Dec-2-enoyl-[acp] + NADPH + H+ (R04962, EC 1.3.1.10). Catalysed by enoyl-[acyl-carrier protein] reductase I: FUA48_10340.
Step 17: Decanoyl-[acp] + Malonyl-[acyl-carrier protein] => 3-Oxododecanoyl-[acp]. Decanoyl-[acp] + Malonyl-[acyl-carrier protein] <=> 3-Oxododecanoyl-[acp] + CO2 + Acyl-carrier protein (R04963, EC 2.3.1.179, 2.3.1.41). Catalysed by 3-oxoacyl-[acyl-carrier-protein] synthase I: FUA48_03165, FUA48_03225; 3-oxoacyl-[acyl-carrier-protein] synthase II: fabF, FUA48_03150.
Step 18: 3-Oxododecanoyl-[acp] => (3R)-3-Hydroxydodecanoyl-[acyl-carrier protein]. (3R)-3-Hydroxydodecanoyl-[acyl-carrier protein] + NADP+ <=> 3-Oxododecanoyl-[acp] + NADPH + H+ (R04964, EC 1.1.1.100). Catalysed by 3-oxoacyl-[acyl-carrier protein] reductase: fabG, FUA48_15785.
Step 19: (3R)-3-Hydroxydodecanoyl-[acyl-carrier protein] => trans-Dodec-2-enoyl-[acp]. (3R)-3-Hydroxydodecanoyl-[acyl-carrier protein] <=> trans-Dodec-2-enoyl-[acp] + H2O (R04965, EC 4.2.1.59). Catalysed by 3-hydroxyacyl-[acyl-carrier-protein] dehydratase: FUA48_03105, FUA48_05960; UDP-3-O-[3-hydroxymyristoyl] N-acetylglucosamine deacetylase / 3-hydroxyacyl-[acyl-carrier-protein] dehydratase: FUA48_13185.
Step 20: trans-Dodec-2-enoyl-[acp] => Dodecanoyl-[acyl-carrier protein]. Dodecanoyl-[acyl-carrier protein] + NAD+ <=> trans-Dodec-2-enoyl-[acp] + NADH + H+ (R04724, EC 1.3.1.9). Catalysed by enoyl-[acyl-carrier protein] reductase I: FUA48_10340; enoyl-[acyl-carrier protein] reductase / trans-2-enoyl-CoA reductase (NAD+): FUA48_10335; enoyl-[acyl-carrier protein] reductase II: FUA48_15635. Alternatively: Dodecanoyl-[acyl-carrier protein] + NADP+ <=> trans-Dodec-2-enoyl-[acp] + NADPH + H+ (R04725, EC 1.3.1.10). Catalysed by enoyl-[acyl-carrier protein] reductase I: FUA48_10340.
Step 21: Dodecanoyl-[acyl-carrier protein] + Malonyl-[acyl-carrier protein] => 3-Oxotetradecanoyl-[acp]. Dodecanoyl-[acyl-carrier protein] + Malonyl-[acyl-carrier protein] <=> 3-Oxotetradecanoyl-[acp] + CO2 + Acyl-carrier protein (R04726, EC 2.3.1.179, 2.3.1.41). Catalysed by 3-oxoacyl-[acyl-carrier-protein] synthase I: FUA48_03165, FUA48_03225; 3-oxoacyl-[acyl-carrier-protein] synthase II: fabF, FUA48_03150.
Step 22: 3-Oxotetradecanoyl-[acp] => (3R)-3-Hydroxytetradecanoyl-[acyl-carrier protein]. (3R)-3-Hydroxytetradecanoyl-[acyl-carrier protein] + NADP+ <=> 3-Oxotetradecanoyl-[acp] + NADPH + H+ (R04566, EC 1.1.1.100). Catalysed by 3-oxoacyl-[acyl-carrier protein] reductase: fabG, FUA48_15785.
Step 23: (3R)-3-Hydroxytetradecanoyl-[acyl-carrier protein] => trans-Tetradec-2-enoyl-[acp]. (3R)-3-Hydroxytetradecanoyl-[acyl-carrier protein] <=> trans-Tetradec-2-enoyl-[acp] + H2O (R04568, EC 4.2.1.59). Catalysed by 3-hydroxyacyl-[acyl-carrier-protein] dehydratase: FUA48_03105, FUA48_05960; UDP-3-O-[3-hydroxymyristoyl] N-acetylglucosamine deacetylase / 3-hydroxyacyl-[acyl-carrier-protein] dehydratase: FUA48_13185.
Step 24: trans-Tetradec-2-enoyl-[acp] => Tetradecanoyl-[acp]. Tetradecanoyl-[acp] + NAD+ <=> trans-Tetradec-2-enoyl-[acp] + NADH + H+ (R04966, EC 1.3.1.9). Catalysed by enoyl-[acyl-carrier protein] reductase I: FUA48_10340; enoyl-[acyl-carrier protein] reductase / trans-2-enoyl-CoA reductase (NAD+): FUA48_10335; enoyl-[acyl-carrier protein] reductase II: FUA48_15635. Alternatively: Tetradecanoyl-[acp] + NADP+ <=> trans-Tetradec-2-enoyl-[acp] + NADPH + H+ (R04967, EC 1.3.1.10). Catalysed by enoyl-[acyl-carrier protein] reductase I: FUA48_10340.
Step 25: Tetradecanoyl-[acp] + Malonyl-[acyl-carrier protein] => 3-Oxohexadecanoyl-[acp]. Tetradecanoyl-[acp] + Malonyl-[acyl-carrier protein] <=> 3-Oxohexadecanoyl-[acp] + CO2 + Acyl-carrier protein (R04968, EC 2.3.1.179, 2.3.1.41). Catalysed by 3-oxoacyl-[acyl-carrier-protein] synthase I: FUA48_03165, FUA48_03225; 3-oxoacyl-[acyl-carrier-protein] synthase II: fabF, FUA48_03150.
Step 26: 3-Oxohexadecanoyl-[acp] => (3R)-3-Hydroxypalmitoyl-[acyl-carrier protein]. (3R)-3-Hydroxypalmitoyl-[acyl-carrier protein] + NADP+ <=> 3-Oxohexadecanoyl-[acp] + NADPH + H+ (R04543, EC 1.1.1.100). Catalysed by 3-oxoacyl-[acyl-carrier protein] reductase: fabG, FUA48_15785.
Step 27: (3R)-3-Hydroxypalmitoyl-[acyl-carrier protein] => trans-Hexadec-2-enoyl-[acp]. (3R)-3-Hydroxypalmitoyl-[acyl-carrier protein] <=> trans-Hexadec-2-enoyl-[acp] + H2O (R04544, EC 4.2.1.59). Catalysed by 3-hydroxyacyl-[acyl-carrier-protein] dehydratase: FUA48_03105, FUA48_05960; UDP-3-O-[3-hydroxymyristoyl] N-acetylglucosamine deacetylase / 3-hydroxyacyl-[acyl-carrier-protein] dehydratase: FUA48_13185.
Step 28: trans-Hexadec-2-enoyl-[acp] => Hexadecanoyl-[acp]. Hexadecanoyl-[acp] + NAD+ <=> trans-Hexadec-2-enoyl-[acp] + NADH + H+ (R04969, EC 1.3.1.9). Catalysed by enoyl-[acyl-carrier protein] reductase I: FUA48_10340; enoyl-[acyl-carrier protein] reductase / trans-2-enoyl-CoA reductase (NAD+): FUA48_10335; enoyl-[acyl-carrier protein] reductase II: FUA48_15635. Alternatively: Hexadecanoyl-[acp] + NADP+ <=> trans-Hexadec-2-enoyl-[acp] + NADPH + H+ (R04970, EC 1.3.1.10). Catalysed by enoyl-[acyl-carrier protein] reductase I: FUA48_10340.

[Fatty acid biosynthesis, initiation (module M00082, complete in this genome)]
Step 1: Acetyl-CoA => Malonyl-CoA. ATP + Acetyl-CoA + HCO3- <=> ADP + Orthophosphate + Malonyl-CoA (R00742, EC 6.4.1.2). Catalysed by acetyl-CoA carboxylase, biotin carboxylase subunit: accC (FUA48_05080); acetyl-CoA carboxylase carboxyl transferase subunit alpha: FUA48_16725; acetyl-CoA carboxylase carboxyl transferase subunit beta: accD (FUA48_06560); acetyl-CoA carboxylase biotin carboxyl carrier protein: accB (FUA48_05075).
Step 2: Malonyl-CoA => Malonyl-[acyl-carrier protein]. Malonyl-CoA + Acyl-carrier protein <=> CoA + Malonyl-[acyl-carrier protein] (R01626, EC 2.3.1.39). Catalysed by [acyl-carrier-protein] S-malonyltransferase: fabD (FUA48_01545).
Step 3: From the substrate of step 1: Acetyl-CoA => Acetyl-[acyl-carrier protein]. Reaction R01624. No gene is listed for this step.
Step 4: Acetyl-[acyl-carrier protein] + Malonyl-[acyl-carrier protein] => Acetoacetyl-[acp]. Reaction R04355 (FUA48_03165, FUA48_03225, fabF, FUA48_03150), as in step 1 of module M00083.
* Alternative to steps 3-4: Acetyl-CoA + Malonyl-[acyl-carrier protein] => Acetoacetyl-[acp]. Acetyl-CoA + Malonyl-[acyl-carrier protein] <=> Acetoacetyl-[acp] + CoA + CO2 (R10707, EC 2.3.1.180). Catalysed by 3-oxoacyl-[acyl-carrier-protein] synthase III: FUA48_03205, FUA48_05070, FUA48_07100, FUA48_07905.

[Further reactions]
* Palmitoyl-CoA => trans-Hexadec-2-enoyl-CoA. Palmitoyl-CoA + FAD <=> trans-Hexadec-2-enoyl-CoA + FADH2 (R01279, EC 1.3.3.6). Catalysed by acyl-CoA oxidase: FUA48_13700.
* (S)-3-Hydroxyhexadecanoyl-CoA <=> 3-Oxopalmitoyl-CoA. (S)-3-Hydroxyhexadecanoyl-CoA + NAD+ <=> 3-Oxopalmitoyl-CoA + NADH + H+ (R04737, EC 1.1.1.35). Catalysed by 3-hydroxyacyl-CoA dehydrogenase: FUA48_10525.
* Tetradecanoyl-CoA => trans-Tetradec-2-enoyl-CoA. Tetradecanoyl-CoA + FAD <=> trans-Tetradec-2-enoyl-CoA + FADH2 (R03990, EC 1.3.3.6). Catalysed by acyl-CoA oxidase: FUA48_13700.
* (S)-3-Hydroxytetradecanoyl-CoA <=> 3-Oxotetradecanoyl-CoA. (S)-3-Hydroxytetradecanoyl-CoA + NAD+ <=> 3-Oxotetradecanoyl-CoA + NADH (R04739, EC 1.1.1.35). Catalysed by 3-hydroxyacyl-CoA dehydrogenase: FUA48_10525.
* Lauroyl-CoA => 2-trans-Dodecenoyl-CoA. Lauroyl-CoA + FAD <=> 2-trans-Dodecenoyl-CoA + FADH2 (R03857, EC 1.3.3.6). Catalysed by acyl-CoA oxidase: FUA48_13700.
* (S)-3-Hydroxydodecanoyl-CoA <=> 3-Oxododecanoyl-CoA. (S)-3-Hydroxydodecanoyl-CoA + NAD+ <=> 3-Oxododecanoyl-CoA + NADH + H+ (R04741, EC 1.1.1.35). Catalysed by 3-hydroxyacyl-CoA dehydrogenase: FUA48_10525.
* Decanoyl-CoA => trans-Dec-2-enoyl-CoA. Decanoyl-CoA + FAD <=> trans-Dec-2-enoyl-CoA + FADH2 (R04754, EC 1.3.3.6). Catalysed by acyl-CoA oxidase: FUA48_13700.
* (S)-Hydroxydecanoyl-CoA <=> 3-Oxodecanoyl-CoA. (S)-Hydroxydecanoyl-CoA + NAD+ <=> 3-Oxodecanoyl-CoA + NADH + H+ (R04743, EC 1.1.1.35). Catalysed by 3-hydroxyacyl-CoA dehydrogenase: FUA48_10525.
* Octanoyl-CoA => trans-Oct-2-enoyl-CoA. Octanoyl-CoA + FAD <=> trans-Oct-2-enoyl-CoA + FADH2 (R03777, EC 1.3.3.6). Catalysed by acyl-CoA oxidase: FUA48_13700.
* (S)-3-Hydroxyoctanoyl-CoA <=> 3-Oxooctanoyl-CoA. (S)-3-Hydroxyoctanoyl-CoA + NAD+ <=> 3-Oxooctanoyl-CoA + NADH + H+ (R04745, EC 1.1.1.35). Catalysed by 3-hydroxyacyl-CoA dehydrogenase: FUA48_10525.
* Hexanoyl-CoA => trans-Hex-2-enoyl-CoA. Hexanoyl-CoA + FAD <=> trans-Hex-2-enoyl-CoA + FADH2 (R04751, EC 1.3.3.6). Catalysed by acyl-CoA oxidase: FUA48_13700.
* (S)-Hydroxyhexanoyl-CoA <=> 3-Oxohexanoyl-CoA. (S)-Hydroxyhexanoyl-CoA + NAD+ <=> 3-Oxohexanoyl-CoA + NADH + H+ (R04748, EC 1.1.1.35). Catalysed by 3-hydroxyacyl-CoA dehydrogenase: FUA48_10525.
* 3-Oxohexanoyl-CoA <=> Butanoyl-CoA + Acetyl-CoA. Acetyl-CoA + Butanoyl-CoA <=> CoA + 3-Oxohexanoyl-CoA (R01177, EC 2.3.1.9). Catalysed by acetyl-CoA C-acetyltransferase: FUA48_02305, FUA48_12555, FUA48_13060.
* Butanoyl-CoA <=> Crotonoyl-CoA. Butanoyl-CoA + FAD <=> FADH2 + Crotonoyl-CoA (R01175, EC 1.3.3.6). Catalysed by acyl-CoA oxidase: FUA48_13700.
* (S)-3-Hydroxybutanoyl-CoA <=> Acetoacetyl-CoA. (S)-3-Hydroxybutanoyl-CoA + NAD+ <=> Acetoacetyl-CoA + NADH + H+ (R01975, EC 1.1.1.35). Catalysed by 3-hydroxyacyl-CoA dehydrogenase: FUA48_10525.
* Acetoacetyl-CoA <=> Acetyl-CoA. 2 Acetyl-CoA <=> CoA + Acetoacetyl-CoA (R00238, EC 2.3.1.9). Catalysed by acetyl-CoA C-acetyltransferase: FUA48_02305, FUA48_12555, FUA48_13060.
* (6Z,9Z,12Z,15Z,18Z,21Z)-Tetracosahexaenoyl-CoA => (2E,6Z,9Z,12Z,15Z,18Z,21Z)-Tetracosaheptaenoyl-CoA. (6Z,9Z,12Z,15Z,18Z,21Z)-Tetracosahexaenoyl-CoA + Oxygen <=> (2E,6Z,9Z,12Z,15Z,18Z,21Z)-Tetracosaheptaenoyl-CoA + Hydrogen peroxide (R07934, EC 1.3.3.6). Catalysed by acyl-CoA oxidase: FUA48_13700.
* (6Z,9Z,12Z,15Z,18Z)-Tetracosapentaenoyl-CoA => (2E,6Z,9Z,12Z,15Z,18Z)-Tetracosahexaenoyl-CoA. (6Z,9Z,12Z,15Z,18Z)-Tetracosapentaenoyl-CoA + Oxygen <=> (2E,6Z,9Z,12Z,15Z,18Z)-Tetracosahexaenoyl-CoA + Hydrogen peroxide (R07950, EC 1.3.3.6). Catalysed by acyl-CoA oxidase: FUA48_13700.
* Hexadecanoic acid => Palmitoyl-CoA. ATP + Hexadecanoic acid + CoA <=> AMP + Palmitoyl-CoA + Diphosphate (R01280, EC 6.2.1.3). Catalysed by long-chain-fatty-acid---CoA ligase: FUA48_10570.
* Hexadecanoyl-[acp] => 3-Oxostearoyl-[acp]. Hexadecanoyl-[acp] + Malonyl-[acyl-carrier protein] <=> 3-Oxostearoyl-[acp] + Acyl-carrier protein + CO2 (R07762, EC 2.3.1.179, 2.3.1.41). Catalysed by 3-oxoacyl-[acyl-carrier-protein] synthase I: FUA48_03165, FUA48_03225; 3-oxoacyl-[acyl-carrier-protein] synthase II: fabF, FUA48_03150.
* 3-Oxostearoyl-[acp] => (3R)-3-Hydroxyoctadecanoyl-[acyl-carrier protein]. 3-Oxostearoyl-[acp] + NADPH + H+ <=> (3R)-3-Hydroxyoctadecanoyl-[acyl-carrier protein] + NADP+ (R07763, EC 1.1.1.100). Catalysed by 3-oxoacyl-[acyl-carrier protein] reductase: fabG, FUA48_15785.
* (3R)-3-Hydroxyoctadecanoyl-[acyl-carrier protein] => (2E)-Octadecenoyl-[acp]. (3R)-3-Hydroxyoctadecanoyl-[acyl-carrier protein] <=> (2E)-Octadecenoyl-[acp] + H2O (R07764, EC 2.3.1.-, 4.2.1.-). Catalysed by 3-hydroxyacyl-[acyl-carrier-protein] dehydratase: FUA48_03105, FUA48_05960.
* (2E)-Octadecenoyl-[acp] => Octadecanoyl-[acyl-carrier protein]. (2E)-Octadecenoyl-[acp] + NADH + H+ <=> Octadecanoyl-[acyl-carrier protein] + NAD+ (R07765, EC 1.3.1.9). Catalysed by enoyl-[acyl-carrier protein] reductase I: FUA48_10340; enoyl-[acyl-carrier protein] reductase II: FUA48_15635.
* Links Octadecanoyl-[acyl-carrier protein] and Oleoyl-[acyl-carrier protein]. Octadecanoyl-[acyl-carrier protein] + 2 Reduced ferredoxin + Oxygen + 2 H+ <=> Oleoyl-[acyl-carrier protein] + 2 Oxidized ferredoxin + 2 H2O (R03370, EC 1.14.19.2). Catalysed by acyl-[acyl-carrier protein] desaturase: FUA48_03765.

[Modules complete in this genome]
* beta-Oxidation, acyl-CoA synthesis (M00086)
* Fatty acid biosynthesis, initiation (M00082)
* Fatty acid biosynthesis, elongation (M00083)
